One subsystem of AGORA2 Enterococcus faecium UAA1280, a genome-scale metabolic model of Enterococcus faecium UAA1280, version 2.01: 4 reactions and 4 genes.

- Acetoacetate + ATP + Coenzyme A => Acetoacetyl-CoA + AMP + Diphosphate in the cytosol. Acetoacetyl Coenzyme A:Acetate Coa-Transferase (EC 6.2.1.16), encoded by unknown gene and UA3_RS07400. Rhea 16120; KEGG R01357; MetaNetX MNXR95136.
- 2-Oxobutanoate + Coenzyme A => Formate + Propanoyl-CoA in the cytosol. 2-Oxobutanoate formate lyase (EC 2.3.1.54), encoded by UA3_RS08685. MetaNetX MNXR3938.
- hydrogenphosphate + Propanoyl-CoA => Coenzyme A + Propanoyl phosphate in the cytosol. Phosphate acetyltransferase (EC 2.3.1.8), encoded by UA3_RS03295. MetaNetX MNXR4501.
- ADP + Propanoyl phosphate <=> ATP + Propionate in the cytosol. Propionate kinase (EC 2.7.2.1), encoded by UA3_RS12380. MetaNetX MNXR4375.

Genes: UA3_RS07400, UA3_RS08685, UA3_RS12380, UA3_RS03295

Subsystem: Propanoate metabolism